Galactose metabolism in Homo sapiens
Subsystem of biomass (sysbiolux/ISB705MetabolicNetworkModeling), a genome-scale metabolic model of Homo sapiens. It holds 6 reactions and 10 genes.

- Water + Alpha-Lactose → D-Galactose + D-Glucose in the extracellular space. "B-Galactosidase, Extracellular" (EC 3.2.1.108, 3.2.1.23), encoded by LCT or GLB1. KEGG R06114; MetaNetX MNXR101000.
- Uridine diphosphategalactose + D-Glucose → Hydrogen Ion + Uridine 5'-diphosphate + Alpha-Lactose in the Golgi apparatus. "UDPgalactose:D-Glucose 4-Beta-D-Galactosyltransferase, Golgi Apparatus" (EC 2.4.1.22), encoded by (LALBA and B4GALT1) or B4GALT2 or B4GALT2. KEGG R06067; MetaNetX MNXR105080.
- Adenosine triphosphate + D-Galactose → Hydrogen Ion + ADP + D-galactopyranose 1-phosphate in the cytosol. Galactokinase (EC 2.7.1.6), encoded by GALK1 or GALK2 or GALK2. MetaNetX MNXR32659.
- Uridine diphosphate glucose + D-galactopyranose 1-phosphate ⇌ Glucose 1-phosphate + Uridine diphosphategalactose in the cytosol. UDPglucose-Hexose-1-Phosphate Uridylyltransferase (EC 2.7.7.12), encoded by GALT or GALT or GALT. KEGG R00955; MetaNetX MNXR105090.
- Hydrogen Ion + Glucose 1-phosphate + Uridine triphosphate ⇌ Pyrophosphate + Uridine diphosphate glucose in the cytosol. UTP-Glucose-1-Phosphate Uridylyltransferase (EC 2.7.7.9), encoded by UGP2 or UGP2. MetaNetX MNXR69105.
- Uridine diphosphate glucose ⇌ Uridine diphosphategalactose in the cytosol. UDPglucose 4-Epimerase (EC 5.1.3.2), encoded by GALE or GALE. KEGG R00291; MetaNetX MNXR105057.

Genes: LCT, GLB1, LALBA, B4GALT1, B4GALT2, UGP2, GALE, GALK1, GALK2, GALT